Methionine Metabolism in Pseudomonas putida KT2440
Subsystem of m9-EX_glc_e7.44-imipenem_7minContext_Model (extrevaro/e-merlin), a genome-scale metabolic model of Pseudomonas putida KT2440. It holds 14 reactions and 17 genes.
The model file names no subsystems; reactions are grouped by the subsystem or pathway that their identifiers have in BiGG, VMH, KEGG or MetaCyc, so a group may be only a fragment of its pathway.

1. Homoserine O trans acetylase, EC 2.3.1.31
   Acetyl-CoA + L-Homoserine ⇌ O Acetyl L homoserine C6H11NO4 + Coenzyme A  (cytosol)
   Genes: PP_5097 and PP_5098

2. O acetylhomoserine  thiol  lyase, EC 2.5.1.49
   O Acetyl L homoserine C6H11NO4 + Hydrogen sulfide → Acetate + H+ + L-Homocysteine  (cytosol)
   Genes: PP_2001 or PP_2528

3. Cystathionine beta synthase, EC 4.2.1.22
   L-Homocysteine + L-Serine → L-Cystathionine + H2O  (cytosol)
   Genes: PP_0658

4. Cystathionine g lyase, EC 4.4.1.1
   L-Cystathionine + H2O → 2-Oxobutanoate + L-Cysteine + Ammonium  (cytosol)
   Genes: PP_0659 or PP_4594

5. O-succinylhomoserine lyase (L-cysteine), EC 2.5.1.48
   L-Cysteine + O-Succinyl-L-homoserine → L-Cystathionine + H+ + Succinate  (cytosol)
   Genes: PP_0659 or PP_4594

6. Homocysteine S-methyltransferase, EC 2.1.1, 2.1.1.10
   S-Adenosyl-L-methionine + L-Homocysteine → S-Adenosyl-L-homocysteine + H+ + L-Methionine  (cytosol)
   Genes: PP_0658

7. Adenosylhomocysteinase, EC 3.3.1.1
   S-Adenosyl-L-homocysteine + H2O ⇌ Adenosine + L-Homocysteine  (cytosol)
   Genes: PP_4976

8. Homocysteine Methyltransferase, EC 2.1.1.10
   L-Homocysteine + S-Methyl-L-methionine → H+ + 2 L-Methionine  (cytosol)
   Genes: PP_0658

9. Methionine adenosyltransferase, EC 2.5.1.6
   ATP C10H12N5O13P3 + H2O + L-Methionine → S-Adenosyl-L-methionine + Phosphate + Diphosphate  (cytosol)
   Genes: PP_4967

10. Cytosine 5 methyltransferase, EC 2.1.1.37
   S-Adenosyl-L-methionine + Cytosine ⇌ 5-Methylcytosine + S-Adenosyl-L-homocysteine + H+  (cytosol)
   Genes: PP_3989

11. Methionine synthase, EC 2.1.1.13
   5-Methyltetrahydrofolate + L-Homocysteine → H+ + L-Methionine + 5,6,7,8-Tetrahydrofolate  (cytosol)
   Genes: PP_2375 or PP_2698

12. L-methionine-S-oxide reductase, EC 1.8.4.13, 1.8.4.14
   L-Methionine Sulfoxide + Reduced thioredoxin → H2O + L-Methionine + Oxidized thioredoxin  (cytosol)
   Genes: (PP_0336 and PP_0510) or (PP_0336 and PP_5069) or (PP_0336 and PP_5215) or (PP_0510 and PP_1877) or (PP_1877 and PP_5069) or (PP_1877 and PP_5215)

13. L-methionine-R-sulfoxide reductase, EC 1.8.4.14
   L-methionine-R-sulfoxide + Reduced thioredoxin → H2O + L-Methionine + Oxidized thioredoxin  (cytosol)
   Genes: (PP_0336 and PP_0510) or (PP_0336 and PP_5069) or (PP_0336 and PP_5215) or (PP_0510 and PP_1877) or (PP_1877 and PP_5069) or (PP_1877 and PP_5215)

14. O-succinylhomoserine lyase (H2S), EC 2.5.1.-, 2.5.1.48
   Hydrogen sulfide + O-Succinyl-L-homoserine → H+ + L-Homocysteine + Succinate  (cytosol)
   Genes: PP_2528

Genes: PP_0659, PP_4594, PP_0658, PP_5097, PP_5098, PP_4967, PP_2375, PP_2698, PP_0336, PP_0510, PP_5069, PP_5215, PP_1877, PP_2528, PP_4976, PP_2001, PP_3989